irreversible_cochliobolus_maize_leaf_community (niazchebuet/mazie_CH): ascorbate glutathione cycle
Organism: an organism or community that the file does not name
5 reactions and 12 genes.
The model file names no subsystems; reactions are grouped by the subsystem or pathway that their identifiers have in BiGG, VMH, KEGG or MetaCyc, so a group may be only a fragment of its pathway.

reaction | equation | compartment | EC | gene rule | PMID
L-ascorbate peroxidase | Hydrogen Peroxide + 2 Ascorbate → 2 Monodehydroascorbate + 2 H2O | cytosol | - | GRMZM2G014397 or GRMZM2G004211 or GRMZM2G014397 or GRMZM2G332922 or GRMZM2G014397 or GRMZM2G054300 or GRMZM2G014397 or GRMZM2G316256 or GRMZM2G014397 or GRMZM2G093346 or GRMZM2G014397 or GRMZM2G460406 or GRMZM2G014397 or GRMZM2G557799 or GRMZM2G014397 or GRMZM2G150356 or GRMZM2G014397 or apx2 or GRMZM2G014397 or GRMZM2G137839 or GRMZM2G014397 or GRMZM2G081160 or GRMZM2G004211 or GRMZM2G332922 or GRMZM2G004211 or GRMZM2G054300 or GRMZM2G004211 or GRMZM2G316256 or GRMZM2G004211 or GRMZM2G093346 or GRMZM2G004211 or GRMZM2G460406 or GRMZM2G004211 or GRMZM2G557799 or GRMZM2G004211 or GRMZM2G150356 or GRMZM2G004211 or apx2 or GRMZM2G004211 or GRMZM2G137839 or GRMZM2G004211 or GRMZM2G081160 or GRMZM2G332922 or GRMZM2G054300 or GRMZM2G332922 or GRMZM2G316256 or GRMZM2G332922 or GRMZM2G093346 or GRMZM2G332922 or GRMZM2G460406 or GRMZM2G332922 or GRMZM2G557799 or GRMZM2G332922 or GRMZM2G150356 or GRMZM2G332922 or apx2 or GRMZM2G332922 or GRMZM2G137839 or GRMZM2G332922 or GRMZM2G081160 or GRMZM2G054300 or GRMZM2G316256 or GRMZM2G054300 or GRMZM2G093346 or GRMZM2G054300 or GRMZM2G460406 or GRMZM2G054300 or GRMZM2G557799 or GRMZM2G054300 or GRMZM2G150356 or GRMZM2G054300 or apx2 or GRMZM2G054300 or GRMZM2G137839 or GRMZM2G054300 or GRMZM2G081160 or GRMZM2G316256 or GRMZM2G093346 or GRMZM2G316256 or GRMZM2G460406 or GRMZM2G316256 or GRMZM2G557799 or GRMZM2G316256 or GRMZM2G150356 or GRMZM2G316256 or apx2 or GRMZM2G316256 or GRMZM2G137839 or GRMZM2G316256 or GRMZM2G081160 or GRMZM2G093346 or GRMZM2G460406 or GRMZM2G093346 or GRMZM2G557799 or GRMZM2G093346 or GRMZM2G150356 or GRMZM2G093346 or apx2 or GRMZM2G093346 or GRMZM2G137839 or GRMZM2G093346 or GRMZM2G081160 or GRMZM2G460406 or GRMZM2G557799 or GRMZM2G460406 or GRMZM2G150356 or GRMZM2G460406 or apx2 or GRMZM2G460406 or GRMZM2G137839 or GRMZM2G460406 or GRMZM2G081160 or GRMZM2G557799 or GRMZM2G150356 or GRMZM2G557799 or apx2 or GRMZM2G557799 or GRMZM2G137839 or GRMZM2G557799 or GRMZM2G081160 or GRMZM2G150356 or apx2 or GRMZM2G150356 or GRMZM2G137839 or GRMZM2G150356 or GRMZM2G081160 or apx2 or GRMZM2G137839 or apx2 or GRMZM2G081160 or GRMZM2G137839 or GRMZM2G081160 | -
L-ascorbate peroxidase | Hydrogen Peroxide + 2 Ascorbate → 2 H2O + 2 Monodehydroascorbate | compartment p | - | GRMZM2G014397 or GRMZM2G004211 or GRMZM2G014397 or GRMZM2G332922 or GRMZM2G014397 or GRMZM2G054300 or GRMZM2G014397 or GRMZM2G316256 or GRMZM2G014397 or GRMZM2G093346 or GRMZM2G014397 or GRMZM2G460406 or GRMZM2G014397 or GRMZM2G557799 or GRMZM2G014397 or GRMZM2G150356 or GRMZM2G014397 or apx2 or GRMZM2G014397 or GRMZM2G137839 or GRMZM2G014397 or GRMZM2G081160 or GRMZM2G004211 or GRMZM2G332922 or GRMZM2G004211 or GRMZM2G054300 or GRMZM2G004211 or GRMZM2G316256 or GRMZM2G004211 or GRMZM2G093346 or GRMZM2G004211 or GRMZM2G460406 or GRMZM2G004211 or GRMZM2G557799 or GRMZM2G004211 or GRMZM2G150356 or GRMZM2G004211 or apx2 or GRMZM2G004211 or GRMZM2G137839 or GRMZM2G004211 or GRMZM2G081160 or GRMZM2G332922 or GRMZM2G054300 or GRMZM2G332922 or GRMZM2G316256 or GRMZM2G332922 or GRMZM2G093346 or GRMZM2G332922 or GRMZM2G460406 or GRMZM2G332922 or GRMZM2G557799 or GRMZM2G332922 or GRMZM2G150356 or GRMZM2G332922 or apx2 or GRMZM2G332922 or GRMZM2G137839 or GRMZM2G332922 or GRMZM2G081160 or GRMZM2G054300 or GRMZM2G316256 or GRMZM2G054300 or GRMZM2G093346 or GRMZM2G054300 or GRMZM2G460406 or GRMZM2G054300 or GRMZM2G557799 or GRMZM2G054300 or GRMZM2G150356 or GRMZM2G054300 or apx2 or GRMZM2G054300 or GRMZM2G137839 or GRMZM2G054300 or GRMZM2G081160 or GRMZM2G316256 or GRMZM2G093346 or GRMZM2G316256 or GRMZM2G460406 or GRMZM2G316256 or GRMZM2G557799 or GRMZM2G316256 or GRMZM2G150356 or GRMZM2G316256 or apx2 or GRMZM2G316256 or GRMZM2G137839 or GRMZM2G316256 or GRMZM2G081160 or GRMZM2G093346 or GRMZM2G460406 or GRMZM2G093346 or GRMZM2G557799 or GRMZM2G093346 or GRMZM2G150356 or GRMZM2G093346 or apx2 or GRMZM2G093346 or GRMZM2G137839 or GRMZM2G093346 or GRMZM2G081160 or GRMZM2G460406 or GRMZM2G557799 or GRMZM2G460406 or GRMZM2G150356 or GRMZM2G460406 or apx2 or GRMZM2G460406 or GRMZM2G137839 or GRMZM2G460406 or GRMZM2G081160 or GRMZM2G557799 or GRMZM2G150356 or GRMZM2G557799 or apx2 or GRMZM2G557799 or GRMZM2G137839 or GRMZM2G557799 or GRMZM2G081160 or GRMZM2G150356 or apx2 or GRMZM2G150356 or GRMZM2G137839 or GRMZM2G150356 or GRMZM2G081160 or apx2 or GRMZM2G137839 or apx2 or GRMZM2G081160 or GRMZM2G137839 or GRMZM2G081160 | -
L-ascorbate peroxidase | Hydrogen Peroxide + 2 Ascorbate → 2 H2O + 2 Monodehydroascorbate | compartment x | - | GRMZM2G014397 or GRMZM2G004211 or GRMZM2G014397 or GRMZM2G332922 or GRMZM2G014397 or GRMZM2G054300 or GRMZM2G014397 or GRMZM2G316256 or GRMZM2G014397 or GRMZM2G093346 or GRMZM2G014397 or GRMZM2G460406 or GRMZM2G014397 or GRMZM2G557799 or GRMZM2G014397 or GRMZM2G150356 or GRMZM2G014397 or apx2 or GRMZM2G014397 or GRMZM2G137839 or GRMZM2G014397 or GRMZM2G081160 or GRMZM2G004211 or GRMZM2G332922 or GRMZM2G004211 or GRMZM2G054300 or GRMZM2G004211 or GRMZM2G316256 or GRMZM2G004211 or GRMZM2G093346 or GRMZM2G004211 or GRMZM2G460406 or GRMZM2G004211 or GRMZM2G557799 or GRMZM2G004211 or GRMZM2G150356 or GRMZM2G004211 or apx2 or GRMZM2G004211 or GRMZM2G137839 or GRMZM2G004211 or GRMZM2G081160 or GRMZM2G332922 or GRMZM2G054300 or GRMZM2G332922 or GRMZM2G316256 or GRMZM2G332922 or GRMZM2G093346 or GRMZM2G332922 or GRMZM2G460406 or GRMZM2G332922 or GRMZM2G557799 or GRMZM2G332922 or GRMZM2G150356 or GRMZM2G332922 or apx2 or GRMZM2G332922 or GRMZM2G137839 or GRMZM2G332922 or GRMZM2G081160 or GRMZM2G054300 or GRMZM2G316256 or GRMZM2G054300 or GRMZM2G093346 or GRMZM2G054300 or GRMZM2G460406 or GRMZM2G054300 or GRMZM2G557799 or GRMZM2G054300 or GRMZM2G150356 or GRMZM2G054300 or apx2 or GRMZM2G054300 or GRMZM2G137839 or GRMZM2G054300 or GRMZM2G081160 or GRMZM2G316256 or GRMZM2G093346 or GRMZM2G316256 or GRMZM2G460406 or GRMZM2G316256 or GRMZM2G557799 or GRMZM2G316256 or GRMZM2G150356 or GRMZM2G316256 or apx2 or GRMZM2G316256 or GRMZM2G137839 or GRMZM2G316256 or GRMZM2G081160 or GRMZM2G093346 or GRMZM2G460406 or GRMZM2G093346 or GRMZM2G557799 or GRMZM2G093346 or GRMZM2G150356 or GRMZM2G093346 or apx2 or GRMZM2G093346 or GRMZM2G137839 or GRMZM2G093346 or GRMZM2G081160 or GRMZM2G460406 or GRMZM2G557799 or GRMZM2G460406 or GRMZM2G150356 or GRMZM2G460406 or apx2 or GRMZM2G460406 or GRMZM2G137839 or GRMZM2G460406 or GRMZM2G081160 or GRMZM2G557799 or GRMZM2G150356 or GRMZM2G557799 or apx2 or GRMZM2G557799 or GRMZM2G137839 or GRMZM2G557799 or GRMZM2G081160 or GRMZM2G150356 or apx2 or GRMZM2G150356 or GRMZM2G137839 or GRMZM2G150356 or GRMZM2G081160 or apx2 or GRMZM2G137839 or apx2 or GRMZM2G081160 or GRMZM2G137839 or GRMZM2G081160 | -
L-ascorbate peroxidase | Hydrogen Peroxide + 2 Ascorbate → 2 Monodehydroascorbate + 2 H2O | d | - | GRMZM2G014397 or GRMZM2G004211 or GRMZM2G014397 or GRMZM2G332922 or GRMZM2G014397 or GRMZM2G054300 or GRMZM2G014397 or GRMZM2G316256 or GRMZM2G014397 or GRMZM2G093346 or GRMZM2G014397 or GRMZM2G460406 or GRMZM2G014397 or GRMZM2G557799 or GRMZM2G014397 or GRMZM2G150356 or GRMZM2G014397 or apx2 or GRMZM2G014397 or GRMZM2G137839 or GRMZM2G014397 or GRMZM2G081160 or GRMZM2G004211 or GRMZM2G332922 or GRMZM2G004211 or GRMZM2G054300 or GRMZM2G004211 or GRMZM2G316256 or GRMZM2G004211 or GRMZM2G093346 or GRMZM2G004211 or GRMZM2G460406 or GRMZM2G004211 or GRMZM2G557799 or GRMZM2G004211 or GRMZM2G150356 or GRMZM2G004211 or apx2 or GRMZM2G004211 or GRMZM2G137839 or GRMZM2G004211 or GRMZM2G081160 or GRMZM2G332922 or GRMZM2G054300 or GRMZM2G332922 or GRMZM2G316256 or GRMZM2G332922 or GRMZM2G093346 or GRMZM2G332922 or GRMZM2G460406 or GRMZM2G332922 or GRMZM2G557799 or GRMZM2G332922 or GRMZM2G150356 or GRMZM2G332922 or apx2 or GRMZM2G332922 or GRMZM2G137839 or GRMZM2G332922 or GRMZM2G081160 or GRMZM2G054300 or GRMZM2G316256 or GRMZM2G054300 or GRMZM2G093346 or GRMZM2G054300 or GRMZM2G460406 or GRMZM2G054300 or GRMZM2G557799 or GRMZM2G054300 or GRMZM2G150356 or GRMZM2G054300 or apx2 or GRMZM2G054300 or GRMZM2G137839 or GRMZM2G054300 or GRMZM2G081160 or GRMZM2G316256 or GRMZM2G093346 or GRMZM2G316256 or GRMZM2G460406 or GRMZM2G316256 or GRMZM2G557799 or GRMZM2G316256 or GRMZM2G150356 or GRMZM2G316256 or apx2 or GRMZM2G316256 or GRMZM2G137839 or GRMZM2G316256 or GRMZM2G081160 or GRMZM2G093346 or GRMZM2G460406 or GRMZM2G093346 or GRMZM2G557799 or GRMZM2G093346 or GRMZM2G150356 or GRMZM2G093346 or apx2 or GRMZM2G093346 or GRMZM2G137839 or GRMZM2G093346 or GRMZM2G081160 or GRMZM2G460406 or GRMZM2G557799 or GRMZM2G460406 or GRMZM2G150356 or GRMZM2G460406 or apx2 or GRMZM2G460406 or GRMZM2G137839 or GRMZM2G460406 or GRMZM2G081160 or GRMZM2G557799 or GRMZM2G150356 or GRMZM2G557799 or apx2 or GRMZM2G557799 or GRMZM2G137839 or GRMZM2G557799 or GRMZM2G081160 or GRMZM2G150356 or apx2 or GRMZM2G150356 or GRMZM2G137839 or GRMZM2G150356 or GRMZM2G081160 or apx2 or GRMZM2G137839 or apx2 or GRMZM2G081160 or GRMZM2G137839 or GRMZM2G081160 | -
L-ascorbate peroxidase | Hydrogen Peroxide + 2 Ascorbate → 2 H2O + 2 Monodehydroascorbate | q | - | GRMZM2G014397 or GRMZM2G004211 or GRMZM2G014397 or GRMZM2G332922 or GRMZM2G014397 or GRMZM2G054300 or GRMZM2G014397 or GRMZM2G316256 or GRMZM2G014397 or GRMZM2G093346 or GRMZM2G014397 or GRMZM2G460406 or GRMZM2G014397 or GRMZM2G557799 or GRMZM2G014397 or GRMZM2G150356 or GRMZM2G014397 or apx2 or GRMZM2G014397 or GRMZM2G137839 or GRMZM2G014397 or GRMZM2G081160 or GRMZM2G004211 or GRMZM2G332922 or GRMZM2G004211 or GRMZM2G054300 or GRMZM2G004211 or GRMZM2G316256 or GRMZM2G004211 or GRMZM2G093346 or GRMZM2G004211 or GRMZM2G460406 or GRMZM2G004211 or GRMZM2G557799 or GRMZM2G004211 or GRMZM2G150356 or GRMZM2G004211 or apx2 or GRMZM2G004211 or GRMZM2G137839 or GRMZM2G004211 or GRMZM2G081160 or GRMZM2G332922 or GRMZM2G054300 or GRMZM2G332922 or GRMZM2G316256 or GRMZM2G332922 or GRMZM2G093346 or GRMZM2G332922 or GRMZM2G460406 or GRMZM2G332922 or GRMZM2G557799 or GRMZM2G332922 or GRMZM2G150356 or GRMZM2G332922 or apx2 or GRMZM2G332922 or GRMZM2G137839 or GRMZM2G332922 or GRMZM2G081160 or GRMZM2G054300 or GRMZM2G316256 or GRMZM2G054300 or GRMZM2G093346 or GRMZM2G054300 or GRMZM2G460406 or GRMZM2G054300 or GRMZM2G557799 or GRMZM2G054300 or GRMZM2G150356 or GRMZM2G054300 or apx2 or GRMZM2G054300 or GRMZM2G137839 or GRMZM2G054300 or GRMZM2G081160 or GRMZM2G316256 or GRMZM2G093346 or GRMZM2G316256 or GRMZM2G460406 or GRMZM2G316256 or GRMZM2G557799 or GRMZM2G316256 or GRMZM2G150356 or GRMZM2G316256 or apx2 or GRMZM2G316256 or GRMZM2G137839 or GRMZM2G316256 or GRMZM2G081160 or GRMZM2G093346 or GRMZM2G460406 or GRMZM2G093346 or GRMZM2G557799 or GRMZM2G093346 or GRMZM2G150356 or GRMZM2G093346 or apx2 or GRMZM2G093346 or GRMZM2G137839 or GRMZM2G093346 or GRMZM2G081160 or GRMZM2G460406 or GRMZM2G557799 or GRMZM2G460406 or GRMZM2G150356 or GRMZM2G460406 or apx2 or GRMZM2G460406 or GRMZM2G137839 or GRMZM2G460406 or GRMZM2G081160 or GRMZM2G557799 or GRMZM2G150356 or GRMZM2G557799 or apx2 or GRMZM2G557799 or GRMZM2G137839 or GRMZM2G557799 or GRMZM2G081160 or GRMZM2G150356 or apx2 or GRMZM2G150356 or GRMZM2G137839 or GRMZM2G150356 or GRMZM2G081160 or apx2 or GRMZM2G137839 or apx2 or GRMZM2G081160 or GRMZM2G137839 or GRMZM2G081160 | -